Cardiolipin Biosynthesis CL(a-13:0/i-16:0/i-22:0/a-21:0)[rac] (PW540607)

Organism: Mus musculus
Category: Metabolic
Propagated by homology from PW456104

Summary
Cardiolipin (CL) is an important component of the inner mitochondrial membrane where it constitutes about 20% of the total lipid composition. It is essential for the optimal function of numerous enzymes that are involved in mitochondrial energy metabolism (Wikipedia). Cardiolipin biosynthesis occurs mainly in the mitochondria, but there also exists an alternative synthesis route for CDP-diacylglycerol that takes place in the endoplasmic reticulum. This second route may supplement this pathway. All membrane-localized enzymes are coloured dark green in the image. First, dihydroxyacetone phosphate (or glycerone phosphate) from glycolysis is used by the cytosolic enzyme glycerol-3-phosphate dehydrogenase [NAD(+)] to synthesize sn-glycerol 3-phosphate. Second, the mitochondrial outer membrane enzyme glycerol-3-phosphate acyltransferase esterifies an acyl-group to the sn-1 position of sn-glycerol 3-phosphate to form 1-acyl-sn-glycerol 3-phosphate (lysophosphatidic acid or LPA). Third, the enzyme 1-acyl-sn-glycerol-3-phosphate acyltransferase converts LPA into phosphatidic acid (PA or 1,2-diacyl-sn-glycerol 3-phosphate) by esterifying an acyl-group to the sn-2 position of the glycerol backbone. PA is then transferred to the inner mitochondrial membrane to continue cardiolipin synthesis. Fourth, magnesium-dependent phosphatidate cytidylyltransferase catalyzes the conversion of PA into CDP-diacylglycerol. Fifth, CDP-diacylglycerol--glycerol-3-phosphate 3-phosphatidyltransferase synthesizes phosphatidylglycerophosphate (PGP). Sixth, phosphatidylglycerophosphatase and protein-tyrosine phosphatase dephosphorylates PGP to form phosphatidylglycerol (PG). Last, cardiolipin synthase catalyzes the synthesis of cardiolipin by transferring a phosphatidyl group from a second CDP-diacylglycerol to PG. It requires a divalent metal cation cofactor.

Reactions among these elements
1. Dihydroxyacetone phosphate + NADH => Glycerol 3-phosphate + NAD; catalyst: Glycerol-3-phosphate dehydrogenase [NAD(+)], cytoplasmic (Gpd1)
2. Anteisotridecanoyl-CoA + Glycerol 3-phosphate => Coenzyme A + LysoPA(a-13:0/0:0); catalyst: Glycerol-3-phosphate acyltransferase
3. LysoPA(a-13:0/0:0) + Isohexadecanoyl-CoA => PA(a-13:0/i-16:0) + Coenzyme A; catalyst: 1-Acyl-sn-glycerol-3-phosphate acyltransferase epsilon
4. Cytidine triphosphate + PA(a-13:0/i-16:0) => Pyrophosphate + CDP-DG(a-13:0/i-16:0); catalyst: Phosphatidate cytidylyltransferase 2
5. CDP-DG(a-13:0/i-16:0) + Glycerol 3-phosphate => PGP(a-13:0/i-16:0) + Cytidine monophosphate; catalyst: CDP-diacylglycerol--glycerol-3-phosphate 3-phosphatidyltransferase, mitochondrial

Proteins
Glycerol-3-phosphate dehydrogenase [NAD(+)], cytoplasmic (Gpd1, P13707); Glycerol-3-phosphate dehydrogenase [NAD(+)], cytoplasmic (Gpd1, Q5DTS5); 1-Acyl-sn-glycerol-3-phosphate acyltransferase epsilon (Agpat5, Q9D1E8); 1-acyl-sn-glycerol-3-phosphate acyltransferase epsilon (Agpat5, Q8CGN6); Phosphatidate cytidylyltransferase 2 (Cds2, Q99L43); Phosphatidate cytidylyltransferase 2 (Cds2, Q6NSU1); CDP-diacylglycerol--glycerol-3-phosphate 3-phosphatidyltransferase, mitochondrial (Pgs1, Q8BHF7); CDP-diacylglycerol--glycerol-3-phosphate 3-phosphatidyltransferase, mitochondrial (Pgs1, Q8R4R7); Phosphatidylglycerophosphatase and protein-tyrosine phosphatase 1 (Ptpmt1, Q66GT5); Phosphatidylglycerophosphatase and protein-tyrosine phosphatase 1 (Ptpmt1, Q9D622); Glycerol-3-phosphate acyltransferase; Cardiolipin synthase

Genes in the diagram
Gpam, Crls1

Metabolites
Anteisotridecanoyl-CoA; CDP-DG(a-13:0/i-16:0); CDP-DG(i-22:0/a-21:0); Coenzyme A; Cytidine monophosphate; Cytidine triphosphate; Dihydroxyacetone phosphate; Glycerol 3-phosphate; Hydrogen Ion; Isohexadecanoyl-CoA; LysoPA(a-13:0/0:0); NAD; NADH; PA(a-13:0/i-16:0); PG(16:0/16:0); PGP(a-13:0/i-16:0); Phosphate; Pyrophosphate; Water